One subsystem of SRR9220387.asm1 (Gibbons-Lab/2021_microbiome_course_data), a genome-scale metabolic model of an organism or community that the file does not name: 17 reactions and 23 genes.
The model file names no subsystems; reactions are grouped by the subsystem or pathway that their identifiers have in BiGG, VMH, KEGG or MetaCyc, so a group may be only a fragment of its pathway.

1. Alkaline phosphatase  Dihydroneopterin, EC 3.1.3.1
   2-Amino-4-hydroxy-6-(erythro-1,2,3-trihydroxypropyl)dihydropteridine triphosphate + 3 H2O -> Dihydroneopterin + 2 H+ + 3 Phosphate  (cytosol)
   Genes: k141_112_40 or k141_149_10

2. Folate reductase, EC 1.5.1.3
   Folate + NADPH + H+ -> 7,8-Dihydrofolate + NADP+  (cytosol)
   Genes: k141_44_88

3. Glycolaldehyde dehydrogenase, EC 1.2.1.21
   Glycolaldehyde + H2O + NAD+ -> Glycolate + 2 H+ + NADH  (cytosol)
   Genes: k141_156_5 or k141_166_10 or k141_26_59 or k141_2_65 or k141_59_18 or k141_89_172 or k141_96_37

4. 2-amino-4-hydroxy-6-hydroxymethyldihydropteridine diphosphokinase
   2 Amino 4 hydroxy 6 hydroxymethyl 7 8 dihydropteridine + ATP -> 2 Amino 4 hydroxy 6 hydroxymethyl 7 8 dihydropteridine diphosphate + AMP + H+  (cytosol)
   Genes: k141_141_3 or k141_152_203

5. Dihydropteroate synthase, EC 2.5.1.15
   2 Amino 4 hydroxy 6 hydroxymethyl 7 8 dihydropteridine diphosphate + 4-Aminobenzoate -> Dihydropteroate + Diphosphate  (cytosol)
   Genes: k141_152_203

6. Aminomethyltransferase, EC 2.1.2.10
   5-Formyltetrahydrofolate + H+ -> H2O + 5,10-Methenyltetrahydrofolate  (cytosol)
   Genes: k141_39_68 or k141_39_74

7. Methenyltetrahydrofolate cyclohydrolase, EC 1.5.1.15, 3.5.4.9
   H2O + 5,10-Methenyltetrahydrofolate <-> 10-Formyltetrahydrofolate + H+  (cytosol)
   Genes: k141_88_41

8. Formyltetrahydrofolate deformylase, EC 3.5.1.10
   10-Formyltetrahydrofolate + H2O -> Formate + H+ + 5,6,7,8-Tetrahydrofolate  (cytosol)
   Genes: k141_164_53

9. Formate-tetrahydrofolate ligase, EC 6.3.4.3
   ATP + Formate + 5,6,7,8-Tetrahydrofolate -> 10-Formyltetrahydrofolate + ADP + Phosphate  (cytosol)
   Genes: k141_88_41

10. Glycine Cleavage System, EC 1.4.4.2, 1.8.1.4, 2.1.2.10
   Glycine + NAD+ + 5,6,7,8-Tetrahydrofolate -> CO2 + 5,10-Methylenetetrahydrofolate + NADH + Ammonium  (cytosol)
   Genes: k141_39_67 or (k141_39_66 and k141_39_67 and k141_39_68 and k141_44_25)

11. Methylenetetrahydrofolate dehydrogenase (NADP), EC 1.5.1.5
   5,10-Methylenetetrahydrofolate + NADP+ <-> 5,10-Methenyltetrahydrofolate + NADPH  (cytosol)
   Genes: k141_88_41

12. Methenyltetrahydrofolate cyclohydrolase, EC 1.5.1.15, 3.5.4.9
   H2O + 5,10-Methenyltetrahydrofolate -> 10-Formyltetrahydrofolate + H+  (cytosol)
   Genes: k141_88_41

13. Tetrahydrofolate aminomethyltransferase, EC 2.1.2.10
   H2O + 5,10-Methenyltetrahydrofolate -> 5-Formyltetrahydrofolate + H+  (cytosol)
   Genes: k141_146_10

14. 5 formethyltetrahydrofolate cyclo ligase, EC 6.3.3.2
   5-Formyltetrahydrofolate + ATP -> ADP + 5,10-Methenyltetrahydrofolate + Phosphate  (cytosol)
   Genes: k141_39_74

15. Methylenetetrahydrofolate dehydrogenase  NAD, EC 1.5.1.15
   5,10-Methylenetetrahydrofolate + NAD+ -> 5,10-Methenyltetrahydrofolate + NADH  (cytosol)
   Genes: k141_148_119 or k141_88_41

16. 5,10-methylenetetrahydrofolate reductase (NADH), EC 1.5.1.20
   2 H+ + 5,10-Methylenetetrahydrofolate + NADH -> 5-Methyltetrahydrofolate + NAD+  (cytosol)
   Genes: k141_9_14

17. 5 10 methylenetetrahydrofolatereductase  NADPH, EC 1.5.1.20
   2 H+ + 5,10-Methylenetetrahydrofolate + NADPH -> 5-Methyltetrahydrofolate + NADP+  (cytosol)
   Genes: k141_148_127 or k141_9_14

Genes: k141_112_40, k141_149_10, k141_152_203, k141_44_88, k141_39_68, k141_39_74, k141_164_53, k141_88_41, k141_156_5, k141_166_10, k141_26_59, k141_2_65, k141_59_18, k141_89_172, k141_96_37, k141_39_67, k141_39_66, k141_44_25, k141_141_3, k141_148_119, k141_9_14, k141_148_127, k141_146_10

Subsystem: Folate Metabolism